Exchange/demand reaction in Enterococcus saccharolyticus ATCC 43076
Subsystem of AGORA2 Enterococcus saccharolyticus ATCC 43076, a genome-scale metabolic model of Enterococcus saccharolyticus ATCC 43076, version 2.01. It holds 167 reactions and 123 genes.

reaction | equation | compartment | EC | gene rule | PMID
Demand for ATP, Cytosolic | ATP + Water => ADP + proton + hydrogenphosphate | cytosol | - | - | -
DNA replication | => DNA replication | cytosol | - | unknown gene and I572_RS11610 and (I572_RS10330 or WP_016175498.1) and I572_RS01745 and (WP_016176038.1 or I572_RS01770) and I572_RS01315 and I572_RS10285 and (I572_RS01765 or WP_016176039.1) and I572_RS00760 and I572_RS07230 and I572_RS07580 and (WP_016174777.1 or I572_RS06755) and I572_RS06820 and I572_RS10230 and (I572_RS10290 or WP_016175490.1) and I572_RS01785 and I572_RS01790 and I572_RS11635 and I572_RS08820 and unknown gene and (I572_RS10645 or I572_RS10655 or I572_RS09985) and I572_RS07585 and I572_RS06815 | -
Protein biosynthesis | => Protein biosynthesis | cytosol | - | I572_RS06120 and I572_RS00565 and I572_RS01590 and I572_RS00570 and I572_RS09180 and I572_RS00550 and I572_RS09185 and I572_RS11690 and unknown gene and I572_RS11425 and I572_RS00890 and I572_RS00555 and I572_RS01730 and I572_RS02000 and I572_RS06205 and I572_RS00515 and I572_RS00520 and I572_RS12915 and (I572_RS06460 or I572_RS00560) and I572_RS00490 and I572_RS11435 and I572_RS00505 and (WP_016176205.1 or I572_RS00960) and I572_RS01795 and I572_RS03860 and I572_RS09440 and I572_RS04845 and I572_RS06200 and I572_RS00540 and I572_RS12910 and I572_RS11700 and I572_RS02545 and I572_RS00420 and I572_RS09150 and I572_RS01600 and I572_RS07600 and I572_RS01995 and I572_RS04730 and I572_RS06015 and I572_RS00575 and I572_RS11695 and I572_RS00590 and I572_RS00615 and I572_RS10040 and I572_RS00935 and I572_RS11025 and I572_RS00630 and I572_RS00495 and I572_RS06510 and I572_RS01750 and I572_RS07595 and I572_RS00700 and I572_RS00425 and I572_RS01740 and I572_RS07590 and I572_RS08815 and I572_RS08170 and I572_RS10025 and I572_RS12865 and (I572_RS11740 or I572_RS10150) and I572_RS00530 and I572_RS00580 and I572_RS00510 and I572_RS12870 and I572_RS01895 and I572_RS10625 and I572_RS11235 and I572_RS00500 and I572_RS00620 and (I572_RS01305 or WP_016176133.1) and I572_RS00545 and I572_RS00525 and I572_RS00610 and I572_RS03930 and I572_RS00535 and I572_RS10930 and I572_RS00585 | -
RNA transcription | => RNA transcription | cytosol | - | (WP_016175497.1 or I572_RS10325) and I572_RS05040 and I572_RS10845 and I572_RS02360 and unknown gene and I572_RS09405 and unknown gene and I572_RS02365 and (WP_016176245.1 or I572_RS00755 or WP_016176075.1) and (I572_RS01800 or WP_016176033.1) and I572_RS00625 and I572_RS10165 and I572_RS05045 | -
Boundary reactions, cytosol, leaves the system: 4-Hydroxy-benzyl alcohol; 5-deoxyribose; S-Adenosyl-4-methylthio-2-oxobutanoate; Hydroquinone; Sodium; teichuronic acid (GlcA + GalNac, 45 repeating unit).
Boundary reactions, cytosol, both ways: 4,5-dihydroxy-2,3-pentanedione; Produced biomass; Peptidoglycan polymer (n-1 subunits).
Boundary reactions, extracellular space, both ways: 1,2-Diacyl-sn-glycerol (dioctadecanoyl, n-C18:0); 1,5-Diaminopentane; 4-Amino-5-hydroxymethyl-2-methylpyrimidine; 5-Fluorouracil; 7-Aminoclonazepam; chenodeoxycholate; L-cysteate(1-); Acetate; Acetaldehyde; N-acetyl-D-glucosamine; Adenosylcobalamin; L-alanyl-L-aspartate; L-alanyl-L-glutamine; L-alanyl-L-glutamate; L-alanylglycine; L-alanyl-L-histidine; L-alanyl-L-leucine; L-alanyl-L-threonine; 7-Amino Nitrozepam; L-arabinose; Arbutin; L-arginine; Arsenobetaine; Biotin; butanesulfonate; benzoate; Benzamide; calcium(2+); Cob(I)alamin; Cob(II)alamin; Cadmium; cellobiose; L-cysteinylglycine; Chloramphenicol; Choline; Cholate; Choline sulfate; Chloride; Carbon dioxide; Co2+; L-Carnitine; crotonobetaine; Cu2+; Clonazepam; deoxycholic acid; Gemcitabine; 2,2-Difluorodeoxyuridine; glycochenodeoxycholate; ethanesulfonate; Ethanol; 5-Fluorocytosine; Fe3+; Ferrichrome; Folate; Formate; D-Fructose; D-Galactose; galactitol; D-Glucosamine; gamma-butyrobetaine; glycocholate; D-glucose; L-glutamine; L-glutamate; Glycine; Glycyl-L-asparagine; Glycyl-L-aspartate; glycine betaine; Glycerol; Gly-Cys; Glycyl-L-glutamine; Glycyl-L-glutamate; Glycylleucine; Glycyl-L-methionine; Glycylphenylalanine; Glycylproline; Glycyl-L-tyrosine; proton; Water; hexanesulfonate; Hg2+; Hypoxanthine; L-isoleucine; Chicory inulin; Isethionic acid; potassium; Kestose (2 fru, 1 glc inulin-type fructo-oligosaccharide); Kestopentaose (4 fru, 1 glc inulin-type fructo-oligosaccharide); Kestotetraose (3 fru, 1 glc inulin-type fructo-oligosaccharide); L-lactate; Lactose; L-leucine; Maltose; Maltohexaose; maltotriose; D-Mannose; mannotriose (beta-1,4); Melibiose; D-Methionine; L-methionine; L-methionyl-L-alanine; L-methionine-R-sulfoxide; L-Methionine Sulfoxide; magnesium; Mn2+; D-Mannitol; 3-(n-Morpholino)Propanesulfonic Acid; methanesulfonate; Sodium; Nicotinate; Nitrosochloramphenicol; Ammonium; Nitrite; Nitrazepam, Benzalin, Neozepam; O2; Ornithine; Lead; Protoheme; hydrogenphosphate; Pimelate; (R)-Pantothenate; Diphosphate; Putrescine; Pyridoxine; Ubiquinone-8; R406; R788 (Fostamatinib); Raffinose; D-ribose; Riboflavin; Salicin; D-glucitol; L-serine; Siroheme; sulfate; Spermidine; starch, structure 1 (1,6-{7[1,4-Glc], 4[1,4-Glc]}); starch, structure 2 (1,6-{2[1,4-Glc], [1,4-Glc]}); Stachyose; Succinate; Sucrose; sulfoacetate; Taurine; taurocholate; taurochenodeoxycholate; Taurodeoxycholic acid; Thiamin; trimethylamine; Trehalose; thiosulfate(2-).
Boundary reactions, extracellular space, both ways: uracil; L-valine; Xanthine; Zinc.